# Oxidative phosphorylation - Corallococcus macrosporus DSM 14697
KEGG pathway mmas00190
Organism: Corallococcus macrosporus DSM 14697 (Prokaryotes > Bacteria > Myxococcota > Corallococcus)
The steps and any description are KEGG's general ones. This genome's genes are matched to them by orthology.
Class: Metabolism > Energy metabolism

Reactions
* Succinate + Quinone => Fumarate + Hydroquinone. Quinone + Succinate <=> Hydroquinone + Fumarate (R02164, EC 1.3.5.1). Catalysed by succinate dehydrogenase flavoprotein subunit: MYMAC_003481; succinate dehydrogenase iron-sulfur subunit: MYMAC_003482; succinate dehydrogenase cytochrome b subunit: MYMAC_001103.
* Ubiquinone + NADH + H+ => Ubiquinol + NAD+. Ubiquinone + NADH + H+ + 4 H+ <=> Ubiquinol + NAD+ + 4 H+ (R11945, EC 7.1.1.2). Catalysed by NADH-quinone oxidoreductase subunit A: MYMAC_002696; NADH-quinone oxidoreductase subunit B: MYMAC_002695; NADH-quinone oxidoreductase subunit C: MYMAC_002693; NADH-quinone oxidoreductase subunit D: MYMAC_002692; NADH-quinone oxidoreductase subunit E: MYMAC_001117; NADH-quinone oxidoreductase subunit F: MYMAC_001116; NADH-quinone oxidoreductase subunit G: MYMAC_002691; NADH-quinone oxidoreductase subunit H: MYMAC_002690; NADH-quinone oxidoreductase subunit I: MYMAC_002689; NADH-quinone oxidoreductase subunit J: MYMAC_001115; NADH-quinone oxidoreductase subunit K: MYMAC_001114; NADH-quinone oxidoreductase subunit L: MYMAC_001113; NADH-quinone oxidoreductase subunit M: MYMAC_001112; NADH-quinone oxidoreductase subunit N: MYMAC_001111.

Other genes on the map
* MYMAC_001444: pyridine nucleotide-disulfide oxidoreductase [K03885; EC 1.6.5.9]
* MYMAC_005178: protoheme IX farnesyltransferase [K02257; EC 2.5.1.141]
* MYMAC_005874: cytochrome-c oxidase [K02277; EC 7.1.1.9]
* MYMAC_004230: hypothetical protein [K02277; EC 7.1.1.9]
* MYMAC_004231: cytochrome c oxidase subunit III [K02276; EC 7.1.1.9]
* MYMAC_005873: cytochrome c oxidase subunit III [K02276; EC 7.1.1.9]
* MYMAC_004232: cytochrome c oxidase subunit I [K02274; EC 7.1.1.9]
* MYMAC_005872: cytochrome c oxidase subunit I [K02274; EC 7.1.1.9]
* MYMAC_004233: cytochrome c oxidase subunit II [K02275; EC 7.1.1.9]
* MYMAC_005871: cytochrome c oxidase subunit II [K02275; EC 7.1.1.9]
* MYMAC_000612: cytochrome oxidase assembly protein [K02259; EC 1.17.99.9]
* MYMAC_005337: bifunctional cbb3-type cytochrome C oxidase subunit I/II [K15862; EC 7.1.1.9]
* MYMAC_005336: cytochrome oxidase [K00407]
* MYMAC_005335: cytochrome oxidase subunit III [K00406]
* MYMAC_006606: cytochrome BD ubiquinol oxidase subunit I [K00425; EC 7.1.1.7]
* MYMAC_006604: cytochrome bd ubiquinol oxidase subunit II [K00426; EC 7.1.1.7]
* MYMAC_000390: hypothetical protein [K08738]
* MYMAC_006730: ATP synthase subunit alpha [K02111; EC 7.1.2.2, 7.2.2.1]
* MYMAC_006616: ATP synthase subunit beta [K02112; EC 7.1.2.2, 7.2.2.1]
* MYMAC_006617: F0F1 ATP synthase subunit gamma [K02115]
* MYMAC_006728: F0F1 ATP synthase subunit delta [K02113]
* MYMAC_006614: F0F1 ATP synthase subunit epsilon [K02114]
* MYMAC_000439: ATP synthase subunit A [K02108]
* MYMAC_000441: ATP synthase subunit B [K02109]
* MYMAC_000440: ATP synthase F0 subunit C [K02110]
* MYMAC_002434: potassium ABC transporter ATPase [K01507; EC 3.6.1.1]
* MYMAC_000879: inorganic pyrophosphatase [K01507; EC 3.6.1.1]
* MYMAC_005374: inorganic pyrophosphatase [K01507; EC 3.6.1.1]
* MYMAC_000066: polyphosphate kinase [K00937; EC 2.7.4.1]

Compounds on the reference map, across all species
H2O; ATP; NAD+; NADH; Oxygen; ADP; Orthophosphate; Diphosphate; Succinate; H+; Fumarate; Triphosphate

Modules complete in this genome
* Cytochrome c oxidase, cbb3-type (M00156)
* NADH:quinone oxidoreductase, prokaryotes (M00144)
* Cytochrome c oxidase, prokaryotes (M00155)
* F-type ATPase, prokaryotes and chloroplasts (M00157)
